Lactobacillus delbrueckii subsp. lactis strain CNRZ226 (Tjmoutinho/Lactobacillus): Cysteine and methionine metabolism
Organism: Lactobacillus delbrueckii subsp. lactis
12 reactions and 9 genes.
The model file names no subsystems; reactions are grouped by the subsystem or pathway that their identifiers have in BiGG, VMH, KEGG or MetaCyc, so a group may be only a fragment of its pathway.

reaction | equation | compartment | EC | gene rule | PMID
Methylthioadenosine methylthioribohydrolase | H2O + 5-Methylthioadenosine <=> Adenine + 5-Methylthio-D-ribose | cytosol | 3.2.2.16, 3.2.2.9 | 29397_._11_._peg_._46 and 29397_._11_._peg_._46 | -
S-Adenosyl-L-homocysteine homocysteinylribohydrolase | H2O + S-Adenosyl-homocysteine <=> Adenine + S-Ribosylhomocysteine | cytosol | 3.2.2.9 | 29397_._11_._peg_._46 and 29397_._11_._peg_._46 | -
O-acetyl-L-homoserine acetate-lyase (L-homocysteine forming) | H2S2O3 + O-Acetyl-L-homoserine + trdrd => Acetate + H+ + Sulfite + Homocysteine + trdox | cytosol | - | 29397_._11_._peg_._393 | -
O-Acetyl-L-homoserine succinate-lyase (adding cysteine) | L-Cysteine + O-Acetyl-L-homoserine <=> Acetate + H+ + Cystathionine | cytosol | 2.5.1.48 | 29397_._11_._peg_._1190 | -
S-Adenosyl-L-methionine:L-homocysteine S-methyltransferase | S-Adenosyl-L-methionine + Homocysteine => S-Adenosyl-homocysteine + L-Methionine + H+ | cytosol | 2.1.1.10 | 29397_._11_._peg_._454 | -
ATP:L-methionine S-adenosyltransferase | H2O + ATP + L-Methionine => Phosphate + PPi + S-Adenosyl-L-methionine + H+ | cytosol | 2.5.1.6 | 29397_._11_._peg_._1339 | -
L-Cysteine hydrogen-sulfide-lyase (deaminating; pyruvate-forming) | H2O + L-Cysteine => NH3 + Pyruvate + H+ + H2S | cytosol | 4.1.99.1, 4.4.1.1, 4.4.1.28 | 29397_._11_._peg_._1191 | -
O4-succinyl-L-homoserine:hydrogen sulfide S-(3-amino-3-carboxypropyl)transferase | H2S + O-Succinyl-L-homoserine => Succinate + Homocysteine | cytosol | 2.5.1.-, 2.5.1.48 | 29397_._11_._peg_._393 | -
O-acetyl-L-homoserine:hydrogen sulfide S-(3-amino-3-carboxypropyl)transferase | H2S + O-Acetyl-L-homoserine => Acetate + Homocysteine | cytosol | 2.5.1.49, 4.2.99.10 | 29397_._11_._peg_._393 | -
3-Mercaptolactate:NAD+ oxidoreductase | NAD + 3-Mercaptolactate <=> NADH + H+ + Mercaptopyruvate | cytosol | 1.1.1.27 | 29397_._11_._peg_._657 or 29397_._11_._peg_._679 | -
Succinyl-CoA:L-homoserine O-succinyltransferase | Succinyl-CoA + L-Homoserine => CoA + O-Succinyl-L-homoserine | cytosol | 2.3.1.46 | 29397_._11_._peg_._957 | -
O-Succinyl-L-homoserine succinate-lyase (deaminating; 2-oxobutanoate-forming) | H2O + O-Succinyl-L-homoserine => NH3 + Succinate + H+ + 2-Oxobutyrate | cytosol | 2.5.1.48, 4.3.1.- | 29397_._11_._peg_._1190 | -